Lactobacillus plantarum strain 8 RA-3 (Tjmoutinho/Lactobacillus): One carbon pool by folate
Organism: Lactiplantibacillus plantarum
11 reactions and 7 genes.
The model file names no subsystems; reactions are grouped by the subsystem or pathway that their identifiers have in BiGG, VMH, KEGG or MetaCyc, so a group may be only a fragment of its pathway.

1. 5-methyltetrahydrofolate:NADP+ oxidoreductase (rxn00910_c), EC 1.5.1.20
   NADP + 5-Methyltetrahydrofolate ⇌ NADPH + H+ + 5-10-Methylenetetrahydrofolate  (cytosol)
   Genes: 1590_._172_._peg_._1472

2. 5,10-methylenetetrahydrofolate:NADP+ oxidoreductase (rxn00907_c), EC 1.5.1.5
   NADP + 5-10-Methylenetetrahydrofolate ⇌ NADPH + 5-10-Methenyltetrahydrofolate  (cytosol)
   Genes: 1590_._172_._peg_._2458 and 1590_._172_._peg_._2458

3. 5,10-Methenyltetrahydrofolate 5-hydrolase(decyclizing) (rxn01211_c), EC 3.5.4.9
   H2O + 5-10-Methenyltetrahydrofolate ⇌ H+ + 10-Formyltetrahydrofolate  (cytosol)
   Genes: 1590_._172_._peg_._2291 or (1590_._172_._peg_._2458 and 1590_._172_._peg_._2458)

4. Formate:tetrahydrofolate ligase (ADP-forming) (rxn00690_c), EC 6.3.4.3
   ATP + Formate + Tetrahydrofolate ⇌ ADP + Phosphate + 10-Formyltetrahydrofolate  (cytosol)
   Genes: 1590_._172_._peg_._2291

5. rxn03005 (rxn03005_c), EC 2.1.2.2
   2 H+ + Tetrahydrofolate + N-Formyl-GAR ⇌ H2O + 5-10-Methenyltetrahydrofolate + GAR  (cytosol)
   Genes: 1590_._172_._peg_._3112

6. S-Aminomethyldihydrolipoylprotein:(6S)-tetrahydrofolate aminomethyltransferase (ammonia-forming) (rxn01652_c), EC 2.1.2.10
   H2O + 5-10-Methenyltetrahydrofolate ⇌ H+ + 5-Formyltetrahydrofolate  (cytosol)
   Genes: 1590_._172_._peg_._3112

7. 5-Formyltetrahydrofolate:L-glutamate N-formiminotransferase (rxn02283_c), EC 2.1.2.5
   L-Glutamate + 5-Formyltetrahydrofolate ⇌ H+ + Tetrahydrofolate + N-Formyl-L-glutamate  (cytosol)
   Genes: 1590_._172_._peg_._2442

8. 5,6,7,8-Tetrahydrofolate:NADP+ oxidoreductase (rxn00686_c), EC 1.5.1.3
   NADP + Tetrahydrofolate ⇌ NADPH + H+ + Dihydrofolate  (cytosol)
   Genes: 1590_._172_._peg_._1993

9. Dihydrofolate:NADP+ oxidoreductase (rxn01602_c), EC 1.5.1.3
   NADP + Dihydrofolate ⇌ NADPH + H+ + Folate  (cytosol)
   Genes: 1590_._172_._peg_._1993

10. 5-Formyltetrahydrofolate cyclo-ligase (ADP-forming) (rxn01653_c), EC 6.3.3.2
   ATP + 5-Formyltetrahydrofolate → ADP + Phosphate + 5-10-Methenyltetrahydrofolate  (cytosol)
   Genes: 1590_._172_._peg_._2484

11. 5-methyltetrahydrofolate:NAD+ oxidoreductase (rxn04954_c), EC 1.5.1.20
   NAD + 5-Methyltetrahydrofolate ⇌ NADH + H+ + 5-10-Methylenetetrahydrofolate  (cytosol)
   Genes: 1590_._172_._peg_._1472

Genes: 1590_._172_._peg_._1472, 1590_._172_._peg_._2458, 1590_._172_._peg_._2442, 1590_._172_._peg_._2291, 1590_._172_._peg_._2484, 1590_._172_._peg_._3112, 1590_._172_._peg_._1993